Alkaliphilus_0 (cgj-tang/MAMBO_MCMC_run): Citrate cycle (TCA cycle)
Organism: Alkaliphilus metalliredigens QYMF
7 reactions and 8 genes.
The model file names no subsystems; reactions are grouped by the subsystem or pathway that their identifiers have in BiGG, VMH, KEGG or MetaCyc, so a group may be only a fragment of its pathway.

- ATP + CoA + Succinate <=> ADP + Phosphate + Succinyl-CoA in the cytosol_0. Succinate:CoA ligase (ADP-forming) (EC 6.2.1.5), encoded by (fig|293826.6.peg.507) and (fig|293826.6.peg.506).
- Succinyl-CoA + Dihydrolipoamide <=> CoA + S-Succinyldihydrolipoamide in the cytosol_0. succinyl-CoA:enzyme N6-(dihydrolipoyl)lysine S-succinyltransferase (EC 2.3.1.61), encoded by fig|293826.6.peg.1498.
- NAD + Isocitrate => NADH + CO2 + 2-Oxoglutarate in the cytosol_0. Isocitrate:NAD+ oxidoreductase (decarboxylating) (EC 1.1.1.286, 1.1.1.41), encoded by fig|293826.6.peg.1370.
- L-Malate <=> H2O + Fumarate in the cytosol_0. S malate hydro lyase fumarate forming (EC 4.2.1.2), encoded by (fig|293826.6.peg.3517) or (fig|293826.6.peg.3516).
- Isocitrate <=> H2O + cis-Aconitate in the cytosol_0. isocitrate hydro lyase cis aconitate forming (EC 4.2.1.3), encoded by unknown gene and (fig|293826.6.peg.1371).
- Citrate <=> H2O + cis-Aconitate in the cytosol_0. citrate hydro lyase cis aconitate forming (EC 4.2.1.3, 4.2.1.4), encoded by unknown gene and (fig|293826.6.peg.1371).
- H2O + Acetyl-CoA + Oxaloacetate => CoA + H+ + Citrate in the cytosol_0. acetyl CoA oxaloacetate C acetyltransferase thioester hydrolysing (EC 2.3.3.1, 2.3.3.16, 2.3.3.3), encoded by fig|293826.6.peg.3564.